Transport in Pediococcus acidilactici ZPA017
Subsystem of EMBL GEMs Pediococcus acidilactici ZPA017, a genome-scale metabolic model of Pediococcus acidilactici ZPA017. It holds 75 reactions and 62 genes.
The model file names no subsystems; reactions are grouped by the subsystem or pathway that their identifiers have in BiGG, VMH, KEGG or MetaCyc, so a group may be only a fragment of its pathway.

1. 2  hydroxymethyl phenol transport inout via proton symport (2HXMPt6)
   H+ [extracellular space] + 2 Hydroxymethyl phenol [extracellular space] ⇌ H+ [cytosol] + 2 Hydroxymethyl phenol [cytosol]

2. 2 Phosphoglycolate transport inout via proton symport (2PGLYCt6)
   H+ [extracellular space] + 2-Phosphoglycolate [extracellular space] ⇌ 2-Phosphoglycolate [cytosol] + H+ [cytosol]

3. L arabinitol transport via passive diffusion (ABTt_1)
   L Arabinitol [extracellular space] ⇌ L Arabinitol [cytosol]

4. 4 aminobenzoate extracellular to cytosol (ABZtex)
   4-Aminobenzoate [extracellular space] ⇌ 4-Aminobenzoate [cytosol]

5. L-arabinose transport via proton symport (ARBt2r)
   L-Arabinose [extracellular space] + H+ [extracellular space] ⇌ L-Arabinose [cytosol] + H+ [cytosol]
   Genes: WP_058121065.1

6. Arbutin transport via PEPPyr PTS (ARBTpts)
   Phosphoenolpyruvate [cytosol] + Arbutin [extracellular space] → Arbutin 6-phosphate [cytosol] + Pyruvate [cytosol]
   Genes: I6H64_RS05980 and ptsP and WP_070366178.1

7. L aspartate reversible transport via proton symport (ASPt2r)
   L-Aspartate [extracellular space] + H+ [extracellular space] ⇌ L-Aspartate [cytosol] + H+ [cytosol]
   Genes: I6H64_RS08725

8. Calcium efflux  via ABC system (CA2abc1), EC 3.6.3, 3.6.3.8
   ATP [cytosol] + Calcium [cytosol] + H2O [cytosol] → ADP [cytosol] + H+ [cytosol] + Phosphate [cytosol] + Calcium [extracellular space]
   Genes: WP_024862942.1

9. Cadmium transport out via ABC system (CD2abc1), EC 3.6.3.46
   ATP [cytosol] + Cadmium [cytosol] + H2O [cytosol] → ADP [cytosol] + H+ [cytosol] + Phosphate [cytosol] + Cadmium [extracellular space]
   Genes: WP_070366667.1

10. Cadminum transport out via antiport (CD2t4)
   Cadmium [cytosol] + H+ [extracellular space] + Potassium [extracellular space] → H+ [cytosol] + Potassium [cytosol] + Cadmium [extracellular space]
   Genes: WP_070366348.1

11. Cellobiose transport via PEP:Pyr PTS (CELLBpts_1)
   Phosphoenolpyruvate [cytosol] + Cellobiose [extracellular space] → Pyruvate [periplasm] + 6pgg c [cytosol]
   Genes: I6H64_RS07710 or (I6H64_RS09390 and WP_070366811.1)

12. Choline transport via ABC system (CHLabc)
   ATP [cytosol] + H2O [cytosol] + Choline [extracellular space] → ADP [cytosol] + Choline [cytosol] + H+ [cytosol] + Phosphate [cytosol]
   Genes: (WP_065124416.1 and WP_070366605.1) or (I6H64_RS10010 and I6H64_RS10015 and I6H64_RS10025 and I6H64_RS10020)

13. Choline sulfate transport in via ABC system (CHOLSabc_1)
   ATP [cytosol] + H2O [cytosol] + Choline sulfate [extracellular space] → ADP [cytosol] + H+ [cytosol] + Phosphate [cytosol] + Choline sulfate [cytosol]
   Genes: I6H64_RS10010 and I6H64_RS10015 and I6H64_RS10025 and I6H64_RS10020

14. Cobalt transport via ABC system (COabc)
   ATP [cytosol] + H2O [cytosol] + Co2+ [extracellular space] → ADP [cytosol] + Co2+ [cytosol] + H+ [cytosol] + Phosphate [cytosol]
   Genes: WP_065124661.1 and WP_065124662.1 and WP_070366308.1

15. L-carnitine transport via ABC system (CRNabc)
   ATP [cytosol] + H2O [cytosol] + L-Carnitine [extracellular space] → ADP [cytosol] + L-Carnitine [cytosol] + H+ [cytosol] + Phosphate [cytosol]
   Genes: (WP_065124416.1 and WP_070366605.1) or (I6H64_RS10010 and I6H64_RS10015 and I6H64_RS10025 and I6H64_RS10020)

16. Cytosine transport in via proton symport (CSNt2)
   Cytosine [extracellular space] + H+ [extracellular space] → Cytosine [cytosol] + H+ [cytosol]
   Genes: WP_065124413.1

17. Copper export via ATPase (Cut1), EC 3.6.3.4
   ATP [cytosol] + Cu2+ [cytosol] + H2O [cytosol] → ADP [cytosol] + H+ [cytosol] + Phosphate [cytosol] + Cu2+ [extracellular space]
   Genes: WP_070366756.1

18. Cys Gly transport in via symport (CYSGLYt2ir)
   Cys-Gly [extracellular space] + H+ [extracellular space] → Cys-Gly [cytosol] + H+ [cytosol]

19. Diacetyl transport out via proton antiport (DACTt3)
   H+ [extracellular space] + Diacetyl [cytosol] → H+ [cytosol] + Diacetyl [extracellular space]

20. Dodecanoate transport via proton symport (DDCAt2pp)
   Dodecanoate (n-C12:0) [periplasm] + H+ [periplasm] → Dodecanoate (n-C12:0) [cytosol] + H+ [cytosol]

21. Iron (II) transport via ABC system (FE2abc)
   ATP [cytosol] + H2O [cytosol] + Fe2+ [extracellular space] → ADP [cytosol] + Fe2+ [cytosol] + H+ [cytosol] + Phosphate [cytosol]
   Genes: ychF

22. D-fructose transport via PEP:Pyr PTS (FRUpts)
   Phosphoenolpyruvate [cytosol] + D-Fructose [extracellular space] → D-Fructose 1-phosphate [cytosol] + Pyruvate [cytosol]
   Genes: WP_070365988.1 or WP_070366219.1 or (I6H64_RS05980 and ptsP and WP_070366219.1)

23. D-galacturonate transport via proton symport, reversible (GALURt2r)
   D-Galacturonate [extracellular space] + H+ [extracellular space] ⇌ D-Galacturonate [cytosol] + H+ [cytosol]

24. Gamma butyrobetaine transport in via ABC system (GBBTNabc)
   ATP [cytosol] + H2O [cytosol] + Gamma-butyrobetaine [extracellular space] → ADP [cytosol] + Gamma-butyrobetaine [cytosol] + H+ [cytosol] + Phosphate [cytosol]
   Genes: I6H64_RS10010 and I6H64_RS10015 and I6H64_RS10025 and I6H64_RS10020

25. D gluconate transport via proton symport (GLCNt2ir)
   H+ [extracellular space] + D Gluconate [extracellular space] → H+ [cytosol] + D Gluconate [cytosol]
   Genes: I6H64_RS01570

26. D-gluconate transport via proton symport, reversible (GLCNt2r)
   D-Gluconate [extracellular space] + H+ [extracellular space] ⇌ D-Gluconate [cytosol] + H+ [cytosol]
   Genes: I6H64_RS01570 or WP_070366143.1

27. D-glucuronate transport via proton symport, reversible (GLCURt2r)
   D-Glucuronate [extracellular space] + H+ [extracellular space] ⇌ D-Glucuronate [cytosol] + H+ [cytosol]

28. L-glutamine transport via ABC system (GLNabc), EC 3.6.3.21
   ATP [cytosol] + H2O [cytosol] + L-Glutamine [extracellular space] → ADP [cytosol] + L-Glutamine [cytosol] + H+ [cytosol] + Phosphate [cytosol]
   Genes: I6H64_RS06995 and I6H64_RS07005 and I6H64_RS06990 and I6H64_RS07000

29. L-glutamate transport via ABC system (GLUabc), EC 3.6.3.21
   ATP [cytosol] + H2O [cytosol] + L-Glutamate [extracellular space] → ADP [cytosol] + L-Glutamate [cytosol] + H+ [cytosol] + Phosphate [cytosol]
   Genes: I6H64_RS02675 and WP_081335339.1

30. L glutamate transport via proton symport  reversible (GLUt2r)
   L-Glutamate [extracellular space] + H+ [extracellular space] ⇌ L-Glutamate [cytosol] + H+ [cytosol]
   Genes: I6H64_RS08725 or WP_081335279.1

31. Na+/glutamate symport (GLUt4)
   L-Glutamate [extracellular space] + Sodium [extracellular space] → L-Glutamate [cytosol] + Sodium [cytosol]
   Genes: WP_002829990.1 or I6H64_RS08725

32. Glycine betaine transport via ABC system (GLYBabc)
   ATP [cytosol] + H2O [cytosol] + Glycine betaine [extracellular space] → ADP [cytosol] + Glycine betaine [cytosol] + H+ [cytosol] + Phosphate [cytosol]
   Genes: (WP_065124416.1 and WP_070366605.1) or (I6H64_RS10010 and I6H64_RS10015 and I6H64_RS10025 and I6H64_RS10020)

33. Glycine betaine transport via proton symport, reversible (GLYBt2r)
   Glycine betaine [extracellular space] + H+ [extracellular space] ⇌ Glycine betaine [cytosol] + H+ [cytosol]

34. Glycerol transport via uniport (facilitated diffusion) (GLYCt1)
   Glycerol [extracellular space] → Glycerol [cytosol]
   Genes: I6H64_RS00150

35. Hexadecanoate transport via proton symport (HDCAt2pp)
   H+ [periplasm] + Hexadecanoate (n-C16:0) [periplasm] → H+ [cytosol] + Hexadecanoate (n-C16:0) [cytosol]

36. L-histidine transport via ABC system (HISabc), EC 3.6.3.21
   ATP [cytosol] + H2O [cytosol] + L-Histidine [extracellular space] → ADP [cytosol] + H+ [cytosol] + L-Histidine [cytosol] + Phosphate [cytosol]

37. Ydroxyphenylacetate transport in via proton symporter (HPACt2r)
   H+ [extracellular space] + 4-Hydroxyphenylacetate [extracellular space] ⇌ H+ [cytosol] + 4-Hydroxyphenylacetate [cytosol]

38. Hydroquinone transport inout via proton symport (HQNt6)
   H+ [extracellular space] + Hydroquinone [extracellular space] ⇌ H+ [cytosol] + Hydroquinone [cytosol]

39. Inositol transport in via proton symport (INSTt2)
   H+ [extracellular space] + Myo-Inositol [extracellular space] ⇌ H+ [cytosol] + Myo-Inositol [cytosol]
   Genes: WP_002831193.1 or WP_024862425.1

40. Lactose transport via PEP:Pyr PTS (LACpts)
   Phosphoenolpyruvate [cytosol] + Lactose [extracellular space] → Pyruvate [cytosol] + Lactose-6-phosphate [cytosol]

41. L leucine reversible transport via proton symport (LEUt2r)
   H+ [extracellular space] + L-Leucine [extracellular space] ⇌ H+ [cytosol] + L-Leucine [cytosol]

42. Maltohexaose transport via ABC system (MALTHXabc)
   ATP [cytosol] + H2O [cytosol] + Maltohexaose [extracellular space] → ADP [cytosol] + H+ [cytosol] + Maltohexaose [cytosol] + Phosphate [cytosol]

43. MAN1P transport inout via proton symport (MAN1Pt6)
   H+ [extracellular space] + D-Mannose 1-phosphate [extracellular space] ⇌ H+ [cytosol] + D-Mannose 1-phosphate [cytosol]

44. MAN6P transport inout via proton symport (MAN6Pt6)
   H+ [extracellular space] + D-Mannose 6-phosphate [extracellular space] ⇌ H+ [cytosol] + D-Mannose 6-phosphate [cytosol]

45. D-mannose transport via PEP:Pyr PTS (MANpts)
   Phosphoenolpyruvate [cytosol] + D-Mannose [extracellular space] → D-Mannose 6-phosphate [cytosol] + Pyruvate [cytosol]
   Genes: I6H64_RS05345 or (I6H64_RS05980 and ptsP and I6H64_RS05345)

46. L-methionine transport via ABC system (METabc)
   ATP [cytosol] + H2O [cytosol] + L-Methionine [extracellular space] → ADP [cytosol] + H+ [cytosol] + L-Methionine [cytosol] + Phosphate [cytosol]
   Genes: I6H64_RS01795 and WP_070366251.1 and WP_070366252.1

47. L methionine S oxide transport via ABC system (METSabc)
   ATP [cytosol] + H2O [cytosol] + L Methionine S oxide [extracellular space] → ADP [cytosol] + H+ [cytosol] + Phosphate [cytosol] + L Methionine S oxide [cytosol]
   Genes: I6H64_RS01795 and WP_070366251.1 and WP_070366252.1

48. Magnesium transport via ABC system (MG2abc), EC 3.6.3.2
   ATP [cytosol] + H2O [cytosol] + Magnesium [extracellular space] → ADP [cytosol] + H+ [cytosol] + Magnesium [cytosol] + Phosphate [cytosol]
   Genes: WP_002830030.1

49. Magnesium transport in/out via permease (no H+) (MGt5)
   Magnesium [extracellular space] → Magnesium [cytosol]
   Genes: mgtE

50. Manganese transport via ABC system (MNabc), EC 3.6.3.35
   ATP [cytosol] + H2O [cytosol] + Mn2+ [extracellular space] → ADP [cytosol] + H+ [cytosol] + Mn2+ [cytosol] + Phosphate [cytosol]
   Genes: I6H64_RS07650 and WP_065124404.1

51. Manganese transport in via proton symport (MNt2)
   H+ [extracellular space] + Mn2+ [extracellular space] → H+ [cytosol] + Mn2+ [cytosol]
   Genes: WP_070366435.1

52. Sodium proton antiporter (H:NA is 2) (NAt3_2)
   Sodium [cytosol] + 2 H+ [extracellular space] → 2 H+ [cytosol] + Sodium [extracellular space]
   Genes: WP_002831065.1

53. O-antigen unit (O5) translocase (OAO5t3pp)
   H+ [periplasm] + Undecaprenyl diphosphate galactose-rhamnose-mannose-abequose-acetyl [cytosol] → H+ [cytosol] + Undecaprenyl diphosphate galactose-rhamnose-mannose-abequose-acetyl [periplasm]

54. O-antigen unit (O5) translocase (OAO5t3ex)
   Undecaprenyl diphosphate galactose-rhamnose-mannose-abequose-acetyl [periplasm] → Undecaprenyl diphosphate galactose-rhamnose-mannose-abequose-acetyl [extracellular space]

55. Octadecanoate transport via proton symport (OCDCAt2pp)
   H+ [periplasm] + Octadecanoate (n-C18:0) [periplasm] → H+ [cytosol] + Octadecanoate (n-C18:0) [cytosol]

56. Octadecenoate transport via proton symport (OCDCEAt2pp)
   H+ [periplasm] + Octadecenoate (n-C18:1) [periplasm] → H+ [cytosol] + Octadecenoate (n-C18:1) [cytosol]

57. Pdima translocase (PDIMAT)
   Phthiocerol dimycocerosate A (Mtb) [cytosol] → Phthiocerol dimycocerosate A (Mtb) [extracellular space]

58. L phenylalanine reversible transport via proton symport (PHEt2r)
   H+ [extracellular space] + L-Phenylalanine [extracellular space] ⇌ H+ [cytosol] + L-Phenylalanine [cytosol]

59. Phosphate transport via ABC system (PIabc), EC 3.6.3.27
   ATP [cytosol] + H2O [cytosol] + Phosphate [extracellular space] → ADP [cytosol] + H+ [cytosol] + 2 Phosphate [cytosol]
   Genes: WP_070366677.1 or (I6H64_RS06795 and pstA and WP_070366677.1 and WP_081335325.1)

60. L-proline transport via ABC system (PROabc)
   ATP [cytosol] + H2O [cytosol] + L-Proline [extracellular space] → ADP [cytosol] + H+ [cytosol] + Phosphate [cytosol] + L-Proline [cytosol]
   Genes: WP_065124416.1 and WP_070366605.1

61. D-ribose transport via ABC system (RIBabc), EC 3.6.3.17
   ATP [cytosol] + H2O [cytosol] + D-Ribose [extracellular space] → ADP [cytosol] + H+ [cytosol] + Phosphate [cytosol] + D-Ribose [cytosol]
   Genes: rbsU and WP_070366433.1

62. Riboflavin transport in via proton symport (RIBFLVt2)
   H+ [extracellular space] + Riboflavin [extracellular space] → H+ [cytosol] + Riboflavin [cytosol]
   Genes: WP_070366382.1

63. Salicin transport via PEP:Pyr PTS (SALCpts)
   Phosphoenolpyruvate [cytosol] + Salicin [extracellular space] → Pyruvate [cytosol] + Salicin 6-phosphate [cytosol]
   Genes: I6H64_RS05980 and ptsP and WP_070366178.1

64. Spermidine transport via ABC system (SPMDabc), EC 3.6.3.31
   ATP [cytosol] + H2O [cytosol] + Spermidine [extracellular space] → ADP [cytosol] + H+ [cytosol] + Phosphate [cytosol] + Spermidine [cytosol]

65. Sucrose transport via PEP:Pyr PTS (SUCpts)
   Phosphoenolpyruvate [cytosol] + Sucrose [extracellular space] → Pyruvate [cytosol] + Sucrose 6-phosphate [cytosol]
   Genes: (I6H64_RS05980 and ptsP and WP_024862491.1) or (I6H64_RS05980 and ptsP and WP_070366570.1)

66. Thiamine transport via ABC system (THMabc)
   ATP [cytosol] + H2O [cytosol] + Thiamin [extracellular space] → ADP [cytosol] + H+ [cytosol] + Phosphate [cytosol] + Thiamin [cytosol]

67. Tetradecanoate transport via proton symport (TTDCAt2pp)
   H+ [periplasm] + Tetradecanoate (n-C14:0) [periplasm] → H+ [cytosol] + Tetradecanoate (n-C14:0) [cytosol]

68. L tyrosine reversible transport via proton symport (TYRt2r)
   H+ [extracellular space] + L-Tyrosine [extracellular space] ⇌ H+ [cytosol] + L-Tyrosine [cytosol]

69. Uracil transport in via proton symport (URAt2)
   H+ [extracellular space] + Uracil [extracellular space] → H+ [cytosol] + Uracil [cytosol]
   Genes: WP_070366199.1

70. Urate permease (URATEt_1)
   H+ [extracellular space] + Urate [extracellular space] ⇌ H+ [cytosol] + Urate [cytosol]
   Genes: WP_070366350.1

71. L valine reversible transport via proton symport (VALt2r)
   H+ [extracellular space] + L-Valine [extracellular space] ⇌ H+ [cytosol] + L-Valine [cytosol]

72. Xanthine transport in via proton symport (XANt2)
   H+ [extracellular space] + Xanthine [extracellular space] → H+ [cytosol] + Xanthine [cytosol]
   Genes: WP_070366350.1 or WP_070366421.1 or WP_070366521.1

73. D-xylose transport in via proton symport (XYLt2)
   H+ [extracellular space] + D-Xylose [extracellular space] → H+ [cytosol] + D-Xylose [cytosol]
   Genes: I6H64_RS09500

74. Zinc transport out via antiport (ZN2t4)
   Zinc [cytosol] + H+ [extracellular space] + Potassium [extracellular space] → H+ [cytosol] + Potassium [cytosol] + Zinc [extracellular space]
   Genes: WP_070366348.1

75. Zinc transport via ABC system (ZNabc), EC 3.6.3.5
   ATP [cytosol] + H2O [cytosol] + Zinc [extracellular space] → ADP [cytosol] + H+ [cytosol] + Phosphate [cytosol] + Zinc [cytosol]
   Genes: I6H64_RS07650 and WP_065124404.1

Genes: WP_058121065.1, I6H64_RS05980, ptsP, WP_070366178.1, I6H64_RS08725, WP_024862942.1, WP_070366667.1, WP_070366348.1, I6H64_RS07710, I6H64_RS09390, WP_070366811.1, WP_065124416.1, WP_070366605.1, I6H64_RS10010, I6H64_RS10015, I6H64_RS10025, I6H64_RS10020, WP_065124661.1, WP_065124662.1, WP_070366308.1, WP_065124413.1, WP_070366756.1, ychF, WP_070365988.1, WP_070366219.1, I6H64_RS01570, WP_070366143.1, I6H64_RS06995, I6H64_RS07005, I6H64_RS06990, I6H64_RS07000, I6H64_RS02675, WP_081335339.1, WP_081335279.1, WP_002829990.1, I6H64_RS00150, WP_002831193.1, WP_024862425.1, I6H64_RS05345, I6H64_RS01795, WP_070366251.1, WP_070366252.1, WP_002830030.1, mgtE, I6H64_RS07650, WP_065124404.1, WP_070366435.1, WP_002831065.1, WP_070366677.1, I6H64_RS06795, pstA, WP_081335325.1, rbsU, WP_070366433.1, WP_070366382.1, WP_024862491.1, WP_070366570.1, WP_070366199.1, WP_070366350.1, WP_070366421.1, WP_070366521.1, I6H64_RS09500